Cardiolipin Biosynthesis CL(18:1(9Z)/18:1(9Z)/20:2(11Z,14Z)/18:2(9Z,12Z)) (SMP0292113)

Organism: Mus musculus
Category: Metabolite Pathway / Metabolic

Summary:
Cardiolipin (CL) is an important component of the inner mitochondrial membrane where it constitutes about 20% of the total lipid composition. It is essential for the optimal function of numerous enzymes that are involved in mitochondrial energy metabolism (Wikipedia). Cardiolipin biosynthesis occurs mainly in the mitochondria, but there also exists an alternative synthesis route for CDP-diacylglycerol that takes place in the endoplasmic reticulum. This second route may supplement this pathway. All membrane-localized enzymes are coloured dark green in the image. First, dihydroxyacetone phosphate (or glycerone phosphate) from glycolysis is used by the cytosolic enzyme glycerol-3-phosphate dehydrogenase [NAD(+)] to synthesize sn-glycerol 3-phosphate. Second, the mitochondrial outer membrane enzyme glycerol-3-phosphate acyltransferase esterifies an acyl-group to the sn-1 position of sn-glycerol 3-phosphate to form 1-acyl-sn-glycerol 3-phosphate (lysophosphatidic acid or LPA). Third, the enzyme 1-acyl-sn-glycerol-3-phosphate acyltransferase converts LPA into phosphatidic acid (PA or 1,2-diacyl-sn-glycerol 3-phosphate) by esterifying an acyl-group to the sn-2 position of the glycerol backbone. PA is then transferred to the inner mitochondrial membrane to continue cardiolipin synthesis. Fourth, magnesium-dependent phosphatidate cytidylyltransferase catalyzes the conversion of PA into CDP-diacylglycerol. Fifth, CDP-diacylglycerol--glycerol-3-phosphate 3-phosphatidyltransferase synthesizes phosphatidylglycerophosphate (PGP). Sixth, phosphatidylglycerophosphatase and protein-tyrosine phosphatase dephosphorylates PGP to form phosphatidylglycerol (PG). Last, cardiolipin synthase catalyzes the synthesis of cardiolipin by transferring a phosphatidyl group from a second CDP-diacylglycerol to PG. It requires a divalent metal cation cofactor.

Reactions among these elements:
1. Dihydroxyacetone phosphate + NADH => Glycerol 3-phosphate + NAD; catalyst: Glycerol-3-phosphate dehydrogenase [NAD(+)], cytoplasmic (Gpd1)
2. Oleoyl-CoA + Glycerol 3-phosphate => Coenzyme A + LysoPA(18:1(9Z)/0:0); catalyst: Glycerol-3-phosphate acyltransferase (Gpam), glycerol-3-phosphate acyltransferase
3. LysoPA(18:1(9Z)/0:0) + Oleoyl-CoA => PA(18:1(9Z)/18:1(9Z)) + Coenzyme A; catalyst: 1-Acyl-sn-glycerol-3-phosphate acyltransferase epsilon (Agpat5)
4. Cytidine triphosphate + PA(18:1(9Z)/18:1(9Z)) => Pyrophosphate + CDP-DG(18:1(9Z)/18:1(9Z)); catalyst: Phosphatidate cytidylyltransferase 2 (Cds2)
5. CDP-DG(18:1(9Z)/18:1(9Z)) + Glycerol 3-phosphate => PGP(18:1(9Z)/18:1(9Z)) + Cytidine monophosphate; catalyst: CDP-diacylglycerol--glycerol-3-phosphate 3-phosphatidyltransferase, mitochondrial (Pgs1)

Proteins:
Glycerol-3-phosphate dehydrogenase [NAD(+)], cytoplasmic (Gpd1, P13707); Glycerol-3-phosphate dehydrogenase [NAD(+)], cytoplasmic (Gpd1, Q5DTS5); 1-Acyl-sn-glycerol-3-phosphate acyltransferase epsilon (Agpat5, Q9D1E8); 1-acyl-sn-glycerol-3-phosphate acyltransferase epsilon (Agpat5, Q8CGN6); Phosphatidate cytidylyltransferase 2 (Cds2, Q99L43); Phosphatidate cytidylyltransferase 2 (Cds2, Q6NSU1); CDP-diacylglycerol--glycerol-3-phosphate 3-phosphatidyltransferase, mitochondrial (Pgs1, Q8BHF7); CDP-diacylglycerol--glycerol-3-phosphate 3-phosphatidyltransferase, mitochondrial (Pgs1, Q8R4R7); Phosphatidylglycerophosphatase and protein-tyrosine phosphatase 1 (Ptpmt1, Q66GT5); Phosphatidylglycerophosphatase and protein-tyrosine phosphatase 1 (Ptpmt1, Q9D622); Glycerol-3-phosphate acyltransferase; Cardiolipin synthase

Genes in the diagram:
Gpam, Crls1

Metabolites:
CDP-DG(18:1(9Z)/18:1(9Z)); CDP-DG(20:2(11Z,14Z)/18:2(9Z,12Z)); Coenzyme A; Cytidine monophosphate; Cytidine triphosphate; Dihydroxyacetone phosphate; Glycerol 3-phosphate; Hydrogen Ion; LysoPA(18:1(9Z)/0:0); NAD; NADH; Oleoyl-CoA; PA(18:1(9Z)/18:1(9Z)); PG(16:0/16:0); PGP(18:1(9Z)/18:1(9Z)); Phosphate; Pyrophosphate; Water

References:
PMID 3027100, PMID 3755721, PMID 3015943, PMID 1721057, PMID 16682971, PMID 16141072